One subsystem of SB2B_base (Unsaif/metabolic_modelling_advancements), a genome-scale metabolic model of an organism or community that the file does not name: 32 reactions and 19 genes.
The model file names no subsystems; reactions are grouped by the subsystem or pathway that their identifiers have in BiGG, VMH, KEGG or MetaCyc, so a group may be only a fragment of its pathway.

1. 3,4DHBZt2
   3,4-Dihydroxybenzoate [extracellular space] <=> 3,4-Dihydroxybenzoate [periplasm]
   Genes: WP_011759002.1

2. 3OXOADPt LPAREN ex RPAREN
   3-Oxoadipate [extracellular space] <=> 3-Oxoadipate [periplasm]

3. Arsenate transporter (extracellular to periplasm)
   Arsenate [extracellular space] <=> Arsenate [periplasm]
   Genes: WP_086015256.1

4. Chloramphenicol transport via TolC system
   Chloramphenicol [periplasm] + H+ [periplasm] => H+ [cytosol] + Chloramphenicol [extracellular space]
   Genes: (WP_011761155.1 and WP_011761659.1 and WP_011761660.1) or (WP_011761368.1 and WP_011761659.1 and WP_011761660.1)

5. Deoxycytidine transport via diffusion (extracellular to periplasm)
   Deoxycytidine [extracellular space] <=> Deoxycytidine [periplasm]

6. Fatty acid (dodecanoate) transport via facilitated irreversible diffusion (extracellular to periplasm)
   Dodecanoate (n-C12:0) [extracellular space] => Dodecanoate (n-C12:0) [periplasm]
   Genes: WP_041409640.1

7. Doxorubicin transport via TolC system
   Doxorubicin [periplasm] + H+ [periplasm] => H+ [cytosol] + Doxorubicin [extracellular space]
   Genes: (WP_011761155.1 and WP_011761659.1 and WP_011761660.1) or (WP_011761368.1 and WP_011761659.1 and WP_011761660.1)

8. Deoxyuridine transport via diffusion (extracellular to periplasm)
   Deoxyuridine [extracellular space] <=> Deoxyuridine [periplasm]

9. Fe-enterobactin transport via ton system (extracellular)
   Fe-enterobactin [extracellular space] + H+ [periplasm] => H+ [cytosol] + Fe-enterobactin [periplasm]
   Genes: (WP_011760202.1 and WP_011761564.1 and WP_086015250.1) or (WP_011758797.1 and WP_011760202.1 and WP_011761564.1 and WP_086015250.1) or (WP_011760202.1 and WP_011761004.1 and WP_011761564.1 and WP_086015250.1) or (WP_011760202.1 and WP_011761004.1 and WP_083766426.1 and WP_086015250.1)

10. Ferrioxamine G fe transport via ton system extermal
   H+ [periplasm] + Ferrioxamine-G-fe [extracellular space] => H+ [cytosol] + Ferrioxamine-G-fe [periplasm]

11. Fusidic acid transport via TolC system
   Fusidic acid [periplasm] + H+ [periplasm] => H+ [cytosol] + Fusidic acid [extracellular space]
   Genes: (WP_011761155.1 and WP_011761659.1 and WP_011761660.1) or (WP_011761368.1 and WP_011761659.1 and WP_011761660.1)

12. Guanine transport via diffusion (extracellular to periplasm)
   Guanine [extracellular space] <=> Guanine [periplasm]
   Genes: WP_086015256.1

13. Bicarbonate transport via diffusion (extracellular to periplasm)
   Bicarbonate [extracellular space] <=> Bicarbonate [periplasm]

14. Hexadecanoate transport via facilitated irreversible diffusion (extracellular to periplasm)
   Hexadecanoate (n-C16:0) [extracellular space] => Hexadecanoate (n-C16:0) [periplasm]
   Genes: WP_041409640.1

15. Hexadecenoate transport via facilitated irreversible diffusion (extracellular to periplasm)
   Hexadecenoate (n-C16:1) [extracellular space] => Hexadecenoate (n-C16:1) [periplasm]
   Genes: WP_041409640.1

16. 4-hydroxyphenylacetate transport via diffusion (extracellular to periplasm)
   4-Hydroxyphenylacetate [extracellular space] <=> 4-Hydroxyphenylacetate [periplasm]
   Genes: WP_011759310.1 or WP_011759367.1 or WP_011760344.1 or WP_011761443.1

17. Isobutyrate transport via diffusion (extracellular to periplasm)
   Isobutyrate [extracellular space] <=> Isobutyrate [periplasm]
   Genes: WP_086015256.1

18. Inosine transport via diffusion (extracellular to periplasm)
   Inosine [extracellular space] <=> Inosine [periplasm]

19. Minocycline transport via TolC system
   H+ [periplasm] + Minocycline [periplasm] => H+ [cytosol] + Minocycline [extracellular space]
   Genes: (WP_011761155.1 and WP_011761659.1 and WP_011761660.1) or (WP_011761368.1 and WP_011761659.1 and WP_011761660.1)

20. Nitrogen exchange, diffusion (extra-organism to periplasm)
   Nitrogen [extracellular space] <=> Nitrogen [periplasm]
   Genes: WP_086015256.1

21. Octadecanoate transport via facilitated irreversible diffusion (extracellular to periplasm)
   Octadecanoate (n-C18:0) [extracellular space] => Octadecanoate (n-C18:0) [periplasm]
   Genes: WP_041409640.1

22. Octadecenoate (n-C18:1) transport via facilitated irreversible diffusion (extracellular to periplasm)
   Octadecenoate (n-C18:1) [extracellular space] => Octadecenoate (n-C18:1) [periplasm]
   Genes: WP_041409640.1

23. Oxalate:Formate antiporter (extracellular to periplasm)
   Oxalate [extracellular space] <=> Oxalate [periplasm]
   Genes: WP_086015256.1

24. Salmochelin S4 Fe III transport via ton system extracellular
   H+ [periplasm] + Salmochelin-S4-Fe-III [extracellular space] => H+ [cytosol] + Salmochelin-S4-Fe-III [periplasm]
   Genes: (WP_011759368.1 and WP_011760202.1 and WP_083766426.1 and WP_086015250.1) or (WP_011760202.1 and WP_011760726.1 and WP_011761564.1 and WP_086015250.1) or (WP_011760202.1 and WP_011760726.1 and WP_083766426.1 and WP_086015250.1) or (WP_011760202.1 and WP_011761004.1 and WP_011761564.1 and WP_086015250.1) or (WP_011760202.1 and WP_011761004.1 and WP_083766426.1 and WP_086015250.1)

25. Toluene  outer membrane porin transport
   Toluene [extracellular space] <=> Toluene [periplasm]
   Genes: WP_086015256.1

26. Tetradecanoate transport via facilitated irreversible diffusion (extracellular to periplasm)
   Tetradecanoate (n-C14:0) [extracellular space] => Tetradecanoate (n-C14:0) [periplasm]
   Genes: WP_041409640.1

27. Tetradecenoate transport via facilitated irreversible diffusion (extracellular to periplasm)
   Tetradecenoate (n-C14:1) [extracellular space] => Tetradecenoate (n-C14:1) [periplasm]
   Genes: WP_041409640.1

28. Tetracycline transport via TolC system
   H+ [periplasm] + Tetracycline [periplasm] => H+ [cytosol] + Tetracycline [extracellular space]
   Genes: (WP_011761155.1 and WP_011761659.1 and WP_011761660.1) or (WP_011761368.1 and WP_011761659.1 and WP_011761660.1)

29. Novobiocin transport via diffusion (extracellular to periplasm)
   Novobiocin [extracellular space] <=> Novobiocin [periplasm]
   Genes: none (spontaneous)

30. Novobiocin transport via TolC system
   H+ [periplasm] + Novobiocin [periplasm] => H+ [cytosol] + Novobiocin [extracellular space]
   Genes: (WP_011761155.1 and WP_011761659.1 and WP_011761660.1) or (WP_011761368.1 and WP_011761659.1 and WP_011761660.1)

31. Rifampin transport via diffusion (extracellular to periplasm)
   Rifampin [extracellular space] <=> Rifampin [periplasm]
   Genes: none (spontaneous)

32. Rifampin transport via TolC system
   H+ [periplasm] + Rifampin [periplasm] => H+ [cytosol] + Rifampin [extracellular space]
   Genes: (WP_011761155.1 and WP_011761659.1 and WP_011761660.1) or (WP_011761368.1 and WP_011761659.1 and WP_011761660.1)

Subsystem: Transport, Outer Membrane